Pantoea.dispersa_11_model (LanCong07/maize): Murein Biosynthesis
Organism: Pantoea dispersa
8 reactions and 1 gene.
The model file names no subsystems; reactions are grouped by the subsystem or pathway that their identifiers have in BiGG, VMH, KEGG or MetaCyc, so a group may be only a fragment of its pathway.

1. Murein polymerizing transglycosylase (MPTG)
   2 Undecaprenyl-diphospho-N-acetylmuramoyl-(N-acetylglucosamine)-L-ala-D-glu-meso-2,6-diaminopimeloyl-D-ala-D-ala [cytosol] -> 2 H+ [cytosol] + Two linked disacharide pentapeptide murein units (uncrosslinked, middle of chain) [periplasm] + 2 Undecaprenyl diphosphate [cytosol]
   Genes: bin2_fa_19

2. Murein crosslinking transpeptidase 1A:(A2pm->D-ala) (periplasm) (MCTP1App)
   Two linked disacharide pentapeptide murein units (uncrosslinked, middle of chain) -> D-Alanine + Two disacharide linked murein units, pentapeptide crosslinked tetrapeptide (A2pm->D-ala) (middle of chain)  (periplasm)
   Genes: bin2_fa_19

3. Murein L,D-carboxypeptidase (murein5px4p) (periplasm) (MLDCP1App), EC 3.4.17.13
   H2O + Two disacharide linked murein units, pentapeptide crosslinked tetrapeptide (A2pm->D-ala) (middle of chain) -> D-Alanyl-D-alanine + Two disacharide linked murein units, tripeptide crosslinked tetrapeptide (A2pm->D-ala) (middle of chain)  (periplasm)

4. Murein crosslinking transpeptidase 1B:(A2pm->A2pm) (periplasm) (MCTP1Bpp)
   Two linked disacharide pentapeptide murein units (uncrosslinked, middle of chain) -> D-Alanyl-D-alanine + Two disacharide linked murein units, pentapeptide corsslinked tripeptide (A2pm->A2pm) (middle of chain)  (periplasm)
   Genes: bin2_fa_19

5. Murein L,D-carboxypeptidase (murein5px3p) (periplasm) (MLDCP3App), EC 3.4.17.13
   H2O + Two disacharide linked murein units, pentapeptide corsslinked tripeptide (A2pm->A2pm) (middle of chain) -> D-Alanyl-D-alanine + Two disacharide linked murein units, tripeptide crosslinked tripeptide (A2pm->A2pm) (middle of chain)  (periplasm)

6. Murein polymerizing transglycosylase 2 (three linked units) (MPTG2)
   Two linked disacharide pentapeptide murein units (uncrosslinked, middle of chain) [periplasm] + Undecaprenyl-diphospho-N-acetylmuramoyl-(N-acetylglucosamine)-L-ala-D-glu-meso-2,6-diaminopimeloyl-D-ala-D-ala [cytosol] -> H+ [cytosol] + Three linked disacharide pentapeptide murein units (uncrosslinked, middle of chain) [periplasm] + Undecaprenyl diphosphate [cytosol]
   Genes: bin2_fa_19

7. Murein crosslinking transpeptidase 1A:(A2pm->D-ala) (periplasm) (MCTP2App)
   Three linked disacharide pentapeptide murein units (uncrosslinked, middle of chain) -> 2 D-Alanine + Three disacharide linked murein units (pentapeptide crosslinked tetrapeptide (A2pm->D-ala) tetrapeptide corsslinked tetrapeptide (A2pm->D-ala)) (middle of chain)  (periplasm)
   Genes: bin2_fa_19

8. Murein D,D-carboxypeptidase (murein5px4px4p) (periplasm) (MDDCP2pp), EC 3.4.16.4
   H2O + Three disacharide linked murein units (pentapeptide crosslinked tetrapeptide (A2pm->D-ala) tetrapeptide corsslinked tetrapeptide (A2pm->D-ala)) (middle of chain) -> D-Alanine + Three disacharide linked murein units (tetrapeptide crosslinked tetrapeptide (A2pm->D-ala) & tetrapeptide corsslinked tetrapeptide (A2pm->D-ala)) (middle of chain)  (periplasm)